# Cardiolipin Biosynthesis CL(a-13:0/i-13:0/a-13:0/a-25:0)[rac] (PW386558)

Organism: Homo sapiens
Category: Metabolic

## Description
Cardiolipin (CL) is an important component of the inner mitochondrial membrane where it constitutes about 20% of the total lipid composition. It is essential for the optimal function of numerous enzymes that are involved in mitochondrial energy metabolism (Wikipedia). Cardiolipin biosynthesis occurs mainly in the mitochondria, but there also exists an alternative synthesis route for CDP-diacylglycerol that takes place in the endoplasmic reticulum. This second route may supplement this pathway. All membrane-localized enzymes are coloured dark green in the image. First, dihydroxyacetone phosphate (or glycerone phosphate) from glycolysis is used by the cytosolic enzyme glycerol-3-phosphate dehydrogenase [NAD(+)] to synthesize sn-glycerol 3-phosphate. Second, the mitochondrial outer membrane enzyme glycerol-3-phosphate acyltransferase esterifies an acyl-group to the sn-1 position of sn-glycerol 3-phosphate to form 1-acyl-sn-glycerol 3-phosphate (lysophosphatidic acid or LPA). Third, the enzyme 1-acyl-sn-glycerol-3-phosphate acyltransferase converts LPA into phosphatidic acid (PA or 1,2-diacyl-sn-glycerol 3-phosphate) by esterifying an acyl-group to the sn-2 position of the glycerol backbone. PA is then transferred to the inner mitochondrial membrane to continue cardiolipin synthesis. Fourth, magnesium-dependent phosphatidate cytidylyltransferase catalyzes the conversion of PA into CDP-diacylglycerol. Fifth, CDP-diacylglycerol--glycerol-3-phosphate 3-phosphatidyltransferase synthesizes phosphatidylglycerophosphate (PGP). Sixth, phosphatidylglycerophosphatase and protein-tyrosine phosphatase dephosphorylates PGP to form phosphatidylglycerol (PG). Last, cardiolipin synthase catalyzes the synthesis of cardiolipin by transferring a phosphatidyl group from a second CDP-diacylglycerol to PG. It requires a divalent metal cation cofactor.

## Reactions among these elements
1. Dihydroxyacetone phosphate + NADH => Glycerol 3-phosphate + NAD; catalysed by Glycerol-3-phosphate dehydrogenase [NAD(+)], cytoplasmic (GPD1)
2. Anteisotridecanoyl-CoA + Glycerol 3-phosphate => Coenzyme A + LysoPA(a-13:0/0:0); catalysed by Glycerol-3-phosphate acyltransferase (GPAM)
3. LysoPA(a-13:0/0:0) + Isotridecanoyl-CoA => PA(a-13:0/i-13:0) + Coenzyme A; catalysed by 1-Acyl-sn-glycerol-3-phosphate acyltransferase epsilon (AGPAT5)
4. Cytidine triphosphate + PA(a-13:0/i-13:0) => Pyrophosphate + CDP-DG(a-13:0/i-13:0); catalysed by Phosphatidate cytidylyltransferase 2 (CDS2)
5. CDP-DG(a-13:0/i-13:0) + Glycerol 3-phosphate => PGP(a-13:0/i-13:0) + Cytidine monophosphate; catalysed by CDP-diacylglycerol--glycerol-3-phosphate 3-phosphatidyltransferase, mitochondrial (PGS1)

## Proteins
Glycerol-3-phosphate dehydrogenase [NAD(+)], cytoplasmic (GPD1, P21695); 1-Acyl-sn-glycerol-3-phosphate acyltransferase epsilon (AGPAT5, Q9NUQ2); Phosphatidate cytidylyltransferase 2 (CDS2, O95674); CDP-diacylglycerol--glycerol-3-phosphate 3-phosphatidyltransferase, mitochondrial (PGS1, Q32NB8); Phosphatidylglycerophosphatase and protein-tyrosine phosphatase 1 (PTPMT1, Q8WUK0); Cardiolipin synthase (CRLS1, Q9UJA2); Glycerol-3-phosphate acyltransferase

## Genes in the diagram
GPAM

## Metabolites
Anteisotridecanoyl-CoA; CDP-DG(a-13:0/a-25:0); CDP-DG(a-13:0/i-13:0); Coenzyme A; Cytidine monophosphate; Cytidine triphosphate; Dihydroxyacetone phosphate; Glycerol 3-phosphate; Hydrogen Ion; Isotridecanoyl-CoA; LysoPA(a-13:0/0:0); NAD; NADH; PA(a-13:0/i-13:0); PG(16:0/16:0); PGP(a-13:0/i-13:0); Phosphate; Pyrophosphate; Water

## References
PMID 16678169, PMID 21173190, PMID 22409430, PMID 16460752